EMBL GEMs Clostridium stercorarium subsp stercorarium DSM 8532: Cofactor and Prosthetic Group Biosynthesis
Organism: Clostridium stercorarium subsp stercorarium DSM 8532
91 reactions and 60 genes.
The model file names no subsystems; reactions are grouped by the subsystem or pathway that their identifiers have in BiGG, VMH, KEGG or MetaCyc, so a group may be only a fragment of its pathway.

1. 4-aminobenzoate synthase, EC 4.1.3.38
   4-amino-4-deoxychorismate → 4-Aminobenzoate + H+ + Pyruvate  (cytosol)
   Genes: WP_015485006.1

2. Dihydropteroate synthase, EC 2.5.1.15
   4-Aminobenzoate + 6-hydroxymethyl-dihydropterin pyrophosphate → Dihydropteroate + Diphosphate  (cytosol)
   Genes: WP_015358428.1

3. Dihydrofolate synthase, EC 6.3.2.17
   ATP + Dihydropteroate + L-Glutamate → ADP + 7,8-Dihydrofolate + H+ + Phosphate  (cytosol)
   Genes: WP_015358378.1

4. Dihydrofolate reductase, EC 1.5.1.3
   7,8-Dihydrofolate + H+ + NADPH ⇌ NADP+ + 5,6,7,8-Tetrahydrofolate  (cytosol)
   Genes: WP_015359764.1

5. 1-deoxy-D-xylulose 5-phosphate synthase, EC 2.2.1.7
   Glyceraldehyde 3-phosphate + H+ + Pyruvate → CO2 + 1-deoxy-D-xylulose 5-phosphate  (cytosol)
   Genes: WP_015359886.1

6. 1-deoxy-D-xylulose reductoisomerase, EC 1.1.1.267
   1-deoxy-D-xylulose 5-phosphate + H+ + NADPH → 2-C-methyl-D-erythritol 4-phosphate + NADP+  (cytosol)
   Genes: WP_015359105.1

7. 2-C-methyl-D-erythritol 4-phosphate cytidylyltransferase, EC 2.7.7.60
   2-C-methyl-D-erythritol 4-phosphate + CTP + H+ → 4-(cytidine 5'-diphospho)-2-C-methyl-D-erythritol + Diphosphate  (cytosol)
   Genes: WP_015357880.1 or WP_015357996.1

8. 4-(cytidine 5'-diphospho)-2-C-methyl-D-erythritol kinase, EC 2.7.1.148
   4-(cytidine 5'-diphospho)-2-C-methyl-D-erythritol + ATP → 2-phospho-4-(cytidine 5'-diphospho)-2-C-methyl-D-erythritol + ADP + H+  (cytosol)
   Genes: WP_015357851.1

9. 2-C-methyl-D-erythritol 2,4-cyclodiphosphate synthase, EC 4.6.1.12
   2-phospho-4-(cytidine 5'-diphospho)-2-C-methyl-D-erythritol → 2-C-methyl-D-erythritol 2,4-cyclodiphosphate + CMP  (cytosol)
   Genes: WP_015359940.1

10. 2C-methyl-D-erythritol 2,4 cyclodiphosphate dehydratase
   2-C-methyl-D-erythritol 2,4-cyclodiphosphate + NADH → 1-hydroxy-2-methyl-2-(E)-butenyl 4-diphosphate + H2O + NAD+  (cytosol)
   Genes: WP_015359103.1

11. 1-hydroxy-2-methyl-2-(E)-butenyl 4-diphosphate reductase (dmpp), EC 1.17.1.2
   H+ + 1-hydroxy-2-methyl-2-(E)-butenyl 4-diphosphate + NADH → Dimethylallyl diphosphate + H2O + NAD+  (cytosol)
   Genes: WP_015359181.1

12. Dimethylallyltranstransferase, EC 2.5.1.1
   Dimethylallyl diphosphate + Isopentenyl diphosphate → Geranyl diphosphate + Diphosphate  (cytosol)
   Genes: WP_015359888.1

13. Geranyltranstransferase, EC 2.5.1.10
   Geranyl diphosphate + Isopentenyl diphosphate → Farnesyl diphosphate + Diphosphate  (cytosol)
   Genes: WP_015359888.1

14. Octaprenyl pyrophosphate synthase, EC 2.5.1.90
   Farnesyl diphosphate + 5 Isopentenyl diphosphate → All-trans-Octaprenyl diphosphate + 5 Diphosphate  (cytosol)

15. 1,4-dihydroxy-2-naphthoate octaprenyltransferase
   1,4-Dihydroxy-2-naphthoate + All-trans-Octaprenyl diphosphate → 2-Demethylmenaquinone 8 + CO2 + H+ + Diphosphate  (cytosol)
   Genes: WP_015357968.1

16. S-adenosylmethione:2-demethylmenaquinone methyltransferase
   2-Demethylmenaquinone 8 + S-Adenosyl-L-methionine → S-Adenosyl-L-homocysteine + H+ + Menaquinone 8  (cytosol)
   Genes: WP_015359261.1

17. L-aspartate oxidase
   L-Aspartate + Menaquinone 8 → H+ + Iminoaspartate + Menaquinol 8  (cytosol)
   Genes: WP_015360338.1

18. Quinolinate synthase, EC 2.5.1.72
   Dihydroxyacetone phosphate + Iminoaspartate → 2 H2O + Phosphate + Quinolinate  (cytosol)
   Genes: WP_015359257.1

19. Nicotinate-nucleotide diphosphorylase (carboxylating), EC 2.4.2.19
   2 H+ + 5-Phospho-alpha-D-ribose 1-diphosphate + Quinolinate → CO2 + Nicotinate D-ribonucleotide + Diphosphate  (cytosol)
   Genes: WP_015360337.1

20. Undecaprenyl diphosphate synthase, EC 2.5.1, 2.5.1.31, 2.5.1.
   Farnesyl diphosphate + 8 Isopentenyl diphosphate → 8 Diphosphate + Undecaprenyl diphosphate  (cytosol)
   Genes: WP_015359107.1

21. 1-hydroxy-2-methyl-2-(E)-butenyl 4-diphosphate reductase (ipdp), EC 1.17.1.2
   H+ + 1-hydroxy-2-methyl-2-(E)-butenyl 4-diphosphate + NADH → H2O + Isopentenyl diphosphate + NAD+  (cytosol)
   Genes: WP_015359181.1

22. Pyridoxine 5'-phosphate synthase
   1-deoxy-D-xylulose 5-phosphate + NAD+ + O-Phospho-4-hydroxy-L-threonine → CO2 + H+ + 2 H2O + NADH + Pyridoxine 5'-phosphate + Phosphate  (cytosol)

23. Pyridoxine 5'-phosphate oxidase, EC 1.4.3.5
   O2 + Pyridoxine 5'-phosphate → Hydrogen peroxide + Pyridoxal 5'-phosphate  (cytosol)
   Genes: WP_015360148.1

24. Alanine transaminase
   L-Alanine + Pyridoxal 5'-phosphate → Pyridoxamine 5'-phosphate + Pyruvate  (cytosol)

25. Hypothetical enyme, EC 3.1.3.74
   H2O + Pyridoxamine 5'-phosphate → Phosphate + Pyridoxamine  (cytosol)
   Genes: WP_015358508.1

26. Pyridoxamine kinase, EC 2.7.1.35
   ATP + Pyridoxamine → ADP + H+ + Pyridoxamine 5'-phosphate  (cytosol)

27. Pyridoxamine 5'-phosphate oxidase, EC 1.4.3.5
   H2O + O2 + Pyridoxamine 5'-phosphate → Hydrogen peroxide + Ammonium + Pyridoxal 5'-phosphate  (cytosol)
   Genes: WP_015360148.1

28. Thiazole phosphate synthesis
   ATP + L-Cysteine + 1-deoxy-D-xylulose 5-phosphate + L-Tyrosine → 4-Methyl-5-(2-phosphoethyl)-thiazole + L-Alanine + AMP + CO2 + H+ + H2O + Diphosphate + 4-Hydroxy-benzyl alcohol  (cytosol)
   Genes: WP_015358403.1 or (WP_015359015.1 and WP_015359176.1)

29. Thiamine-phosphate diphosphorylase, EC 2.5.1.3
   2-Methyl-4-amino-5-hydroxymethylpyrimidine diphosphate + 4-Methyl-5-(2-phosphoethyl)-thiazole + H+ → Diphosphate + Thiamin monophosphate  (cytosol)
   Genes: WP_015359495.1 or WP_015359498.1

30. Thiamine-phosphate kinase, EC 2.7.4.16
   ATP + Thiamin monophosphate → ADP + Thiamine diphosphate  (cytosol)
   Genes: WP_034842474.1

31. Acidphosphatase, EC 3.1.3.2
   2 H2O + Thiamine diphosphate → H+ + 2 Phosphate + Thiamin  (cytosol)

32. 4-amino-2-methyl-5-phosphomethylpyrimidine synthetase
   5-amino-1-(5-phospho-D-ribosyl)imidazole + H2O + NAD+ → 4-Amino-2-methyl-5-phosphomethylpyrimidine + 2 Formate + 3 H+ + NADH  (cytosol)
   Genes: WP_015359971.1

33. Phosphomethylpyrimidine kinase, EC 2.7.4.7
   4-Amino-2-methyl-5-phosphomethylpyrimidine + ATP → 2-Methyl-4-amino-5-hydroxymethylpyrimidine diphosphate + ADP  (cytosol)
   Genes: WP_015359495.1

34. L-aspartate oxidase
   L-Aspartate + Ubiquinone-8 → H+ + Iminoaspartate + Ubiquinol-8  (cytosol)
   Genes: WP_015360338.1

35. L-aspartate oxidase, EC 1.5.99
   L-Aspartate + Fumarate → H+ + Iminoaspartate + Succinate  (cytosol)
   Genes: WP_015360338.1

36. L-aspartate oxidase, EC 1.4.3.16
   L-Aspartate + O2 → H+ + Hydrogen peroxide + Iminoaspartate  (cytosol)
   Genes: WP_015360338.1

37. Biotin synthase, EC 2.8.1.6
   Dethiobiotin + 2 Sulfur ⇌ Biotin + Hydrogen sulfide  (cytosol)
   Genes: WP_015358402.1

38. Cobinamide adenyltransferase, EC 2.5.1.17
   ATP + Cobinamide + H+ ⇌ Adenosyl cobinamide + Inorganic triphosphate  (cytosol)
   Genes: WP_015359156.1

39. Cob(I)alamin adenosyltransferase, EC 2.5.1.17
   ATP + Cob(I)alamin + H+ ⇌ Adenosylcobalamin + Inorganic triphosphate  (cytosol)
   Genes: WP_015359156.1

40. Cobinamide adenyltransferase
   ATP + Cobinamide + H2O → Adenosyl cobinamide + Phosphate + Diphosphate  (cytosol)
   Genes: WP_015359156.1

41. Cob(I)alamin adenosyltransferase, EC 2.5.1.17
   ATP + Cob(I)alamin + H2O → Adenosylcobalamin + Phosphate + Diphosphate  (cytosol)
   Genes: WP_015359156.1

42. Dihydroneopterin aldolase reversible, EC 4.1.2.25
   Dihydroneopterin ⇌ 6-hydroxymethyl dihydropterin + Glycolaldehyde  (cytosol)
   Genes: WP_015358429.1

43. 6-hydroxymethyl-dihydropterin pyrophosphokinase, EC 2.7.6.3
   6-hydroxymethyl dihydropterin + ATP → 6-hydroxymethyl-dihydropterin pyrophosphate + AMP + H+  (cytosol)
   Genes: WP_015358430.1

44. Erythrose 4-phosphate dehydrogenase, EC 1.2.1.72
   D-Erythrose 4-phosphate + H2O + NAD+ ⇌ 4-Phospho-D-erythronate + 2 H+ + NADH  (cytosol)
   Genes: WP_015359733.1

45. Erythronate 4-phosphate (4per) dehydrogenase, EC 1.1.1.290
   4-Phospho-D-erythronate + NAD+ ⇌ H+ + NADH + 2-Oxo-3-hydroxy-4-phosphobutanoate  (cytosol)

46. O-Phospho-4-hydroxy-L-threonine:2-oxoglutarate aminotransferase, EC 2.6.1.52
   L-Glutamate + 2-Oxo-3-hydroxy-4-phosphobutanoate ⇌ 2-Oxoglutarate + O-Phospho-4-hydroxy-L-threonine  (cytosol)
   Genes: WP_015358223.1

47. 4-Hydroxy-L-threonine synthase, EC 4.2.3.1
   H2O + O-Phospho-4-hydroxy-L-threonine → 4-Hydroxy-L-threonine + Phosphate  (cytosol)
   Genes: WP_015359093.1

48. 4-Hydroxy-L-threonine kinase, EC 2.7.1
   4-Hydroxy-L-threonine + ATP → ADP + H+ + O-Phospho-4-hydroxy-L-threonine  (cytosol)

49. FAD reductase, EC 1.5.1.45
   FAD + H+ + NADH → FADH2 + NAD+  (cytosol)
   Genes: WP_015359499.1

50. GDP diphosphokinase, EC 2.7.6.5
   ATP + GDP → AMP + H+ + Guanosine 3',5'-bis(diphosphate)  (cytosol)

51. Guanosine-3',5'-bis(diphosphate) 3'-diphosphatase, EC 3.1.7.2
   H2O + Guanosine 3',5'-bis(diphosphate) → GDP + Diphosphate  (cytosol)
   Genes: WP_015357978.1

52. Glutathione oxidoreductase, EC 1.8.1.7
   Oxidized glutathione + H+ + NADPH ⇌ 2 Reduced glutathione + NADP+  (cytosol)

53. GTP cyclohydrolase I, EC 3.5.4.16
   GTP + H2O → 2-Amino-4-hydroxy-6-(erythro-1,2,3-trihydroxypropyl)dihydropteridine triphosphate + Formate + H+  (cytosol)
   Genes: WP_015358431.1

54. GTP diphosphokinase, EC 2.7.6.5
   ATP + GTP → AMP + Guanosine 3'-diphosphate 5'-triphosphate + H+  (cytosol)
   Genes: WP_015359916.1 or WP_041746652.1

55. Guanosine 3'-diphosphate 5'-triphosphate 3'-diphosphatase, EC 3.1.7.2
   Guanosine 3'-diphosphate 5'-triphosphate + H2O → GTP + Diphosphate  (cytosol)
   Genes: WP_015357978.1

56. Hydroxyethylthiazole kinase, EC 2.7.1.50
   4-Methyl-5-(2-hydroxyethyl)-thiazole + ATP → 4-Methyl-5-(2-phosphoethyl)-thiazole + ADP + H+  (cytosol)
   Genes: WP_015359499.1

57. Hydroxymethylpyrimidine kinase (ATP), EC 2.7.1.49
   4-Amino-5-hydroxymethyl-2-methylpyrimidine + ATP → 4-Amino-2-methyl-5-phosphomethylpyrimidine + ADP + H+  (cytosol)
   Genes: WP_015359495.1

58. Lipoyl(octanoyl) transferase
   H+ + Octanoyl-ACP (n-C8:0ACP) → Acyl carrier protein + Octanoate (protein bound)  (cytosol)
   Genes: WP_015358356.1

59. Lipoate synthase
   [4Fe-4S] iron-sulfur cluster + 2 S-Adenosyl-L-methionine + H+ + NAD+ + Octanoate (protein bound) → [2Fe-2S] iron-sulfur cluster + 2 5'-Deoxyadenosine + 2 Fe2+ + Lipoate (protein bound) + 2 L-Methionine + NADH  (cytosol)
   Genes: WP_015358357.1

60. Biotin synthase
   [2Fe-2S] iron-sulfur cluster + S-Adenosyl-L-methionine + Dethiobiotin → [2Fe-1S] desulfurated iron-sulfur cluster + Biotin + 5'-Deoxyadenosine + H+ + L-Methionine  (cytosol)

61. ISC [2Fe-2S] regeneration
   [2Fe-1S] desulfurated iron-sulfur cluster + IscS with bound sulfur + IscU scaffold protein → 4 H+ + IscS sulfur acceptor protein + IscU with bound [2Fe-2S] cluster  (cytosol)
   Genes: WP_015358604.1 and WP_015358605.1

62. ISC Cysteine desulfuration
   L-Cysteine + IscS sulfur acceptor protein → L-Alanine + IscS with bound sulfur  (cytosol)
   Genes: WP_015358604.1

63. ISC [2Fe-2S] Synthesis II
   FADH2 + 2 Fe2+ + 2 IscS with bound sulfur + IscU with bound [2Fe-2S] cluster → FAD + 6 H+ + 2 IscS sulfur acceptor protein + IscU with two bound [2Fe-2S] clusters  (cytosol)
   Genes: WP_015358604.1 and WP_015358605.1

64. ISC [4Fe-4S] Reduction
   FADH2 + 2 H+ + IscU with two bound [2Fe-2S] clusters → FAD + IscU with bound [4Fe-4S] cluster  (cytosol)
   Genes: WP_015358605.1 or (WP_015358604.1 and WP_015358605.1)

65. ISC [4Fe-4S] Transfer
   4 H+ + IscU with bound [4Fe-4S] cluster → [4Fe-4S] iron-sulfur cluster + IscU scaffold protein  (cytosol)
   Genes: WP_015358604.1 and WP_015358605.1

66. ISC [2Fe-2S] Transfer
   4 H+ + IscU with bound [2Fe-2S] cluster → [2Fe-2S] iron-sulfur cluster + IscU scaffold protein  (cytosol)
   Genes: WP_015358604.1 and WP_015358605.1

67. 5'-deoxyadenosine nuclosidase
   5'-Deoxyadenosine + H2O → 5'-deoxyribose + Adenine  (cytosol)
   Genes: WP_015357907.1

68. Ferrochelatase, EC 4.99.1.1
   Fe2+ + Protoporphyrin → 2 H+ + Protoheme  (cytosol)

69. NAD diphosphatase, EC 3.6.1.9
   H2O + NAD+ → AMP + 2 H+ + NMN  (cytosol)
   Genes: WP_015358256.1

70. Nicotinamide-nucleotide adenylyltransferase, EC 2.7.7.18
   ATP + H+ + NMN → NAD+ + Diphosphate  (cytosol)
   Genes: WP_015358899.1

71. NAD kinase, EC 2.7.1.23
   ATP + NAD+ → ADP + H+ + NADP+  (cytosol)
   Genes: WP_015359884.1

72. NAD synthase (nh3), EC 6.3.1.5
   ATP + Deamino-NAD+ + Ammonium → AMP + H+ + NAD+ + Diphosphate  (cytosol)
   Genes: WP_015359201.1

73. Naphthoate synthase, EC 4.1.3.36
   O-Succinylbenzoyl-CoA → CoA + 1,4-Dihydroxy-2-naphthoate  (cytosol)

74. Pantothenate kinase, EC 2.7.1.33
   ATP + (R)-Pantothenate → D-4'-Phosphopantothenate + ADP + H+  (cytosol)
   Genes: WP_015358845.1 or WP_015360298.1

75. Phosphopantothenoylcysteine decarboxylase, EC 4.1.1.36
   N-((R)-4-Phosphopantothenoyl)-L-cysteine + H+ → CO2 + Pantetheine 4'-phosphate  (cytosol)

76. Pantetheine-phosphate adenylyltransferase, EC 2.7.7.3
   ATP + H+ + Pantetheine 4'-phosphate → Dephospho-CoA + Diphosphate  (cytosol)
   Genes: WP_015358481.1

77. Dephospho-CoA kinase, EC 2.7.1.24
   ATP + Dephospho-CoA → ADP + CoA + H+  (cytosol)
   Genes: WP_015358654.1

78. Riboflavin kinase, EC 2.7.1.26
   ATP + Riboflavin → ADP + FMN + H+  (cytosol)
   Genes: WP_015484953.1

79. FMN adenylyltransferase, EC 2.7.7.2
   ATP + FMN + H+ → FAD + Diphosphate  (cytosol)
   Genes: WP_015484953.1

80. FMN reductase, EC 1.5.1.42
   FMN + H+ + NADH → Reduced FMN + NAD+  (cytosol)
   Genes: WP_015359405.1

81. FMN reductase, EC 1.5.1.39
   FMN + H+ + NADPH → Reduced FMN + NADP+  (cytosol)
   Genes: WP_015359405.1

82. Coproporphyrinogen oxidase (O2 required), EC 1.3.3.3
   Coproporphyrinogen III + 2 H+ + O2 → 2 CO2 + 2 H2O + Protoporphyrinogen IX  (cytosol)
   Genes: WP_015359069.1

83. Protoporphyrinogen oxidase (aerobic), EC 1.3.3.4
   1.5 O2 + Protoporphyrinogen IX → 3 H2O + Protoporphyrin  (cytosol)
   Genes: WP_015357835.1

84. Oxygen Independent coproporphyrinogen-III oxidase, EC 1.3.99.22
   2 S-Adenosyl-L-methionine + Coproporphyrinogen III → 2 CO2 + 2 5'-Deoxyadenosine + 2 L-Methionine + Protoporphyrinogen IX  (cytosol)
   Genes: WP_015358844.1

85. Glutamate-1-semialdehyde aminotransferase, EC 5.4.3.8
   L-Glutamate 1-semialdehyde ⇌ 5-Amino-4-oxopentanoate  (cytosol)

86. Porphobilinogen synthase, EC 4.2.1.24
   2 5-Amino-4-oxopentanoate → H+ + 2 H2O + Porphobilinogen  (cytosol)

87. Hydroxymethylbilane synthase, EC 4.3.1.8
   H2O + 4 Porphobilinogen → Hydroxymethylbilane + 4 Ammonium  (cytosol)

88. Uroporphyrinogen-III synthase, EC 4.2.1.75
   Hydroxymethylbilane → H2O + Uroporphyrinogen III  (cytosol)
   Genes: WP_015358848.1

89. Uroporphyrinogen decarboxylase (uroporphyrinogen III), EC 4.1.1.37
   4 H+ + Uroporphyrinogen III → 4 CO2 + Coproporphyrinogen III  (cytosol)

90. Glutamyl-tRNA reductase, EC 1.2.1.70
   L-Glutamyl-tRNA(Glu) + H+ + NADPH → L-Glutamate 1-semialdehyde + NADP+ + TRNA (Glu)  (cytosol)

91. Glutamyl-tRNA synthetase, EC 6.1.1.24
   ATP + L-Glutamate + TRNA (Glu) → AMP + L-Glutamyl-tRNA(Glu) + Diphosphate  (cytosol)
   Genes: WP_015485108.1

Genes: WP_015359093.1, WP_015357907.1, WP_015485006.1, WP_015359261.1, WP_015359971.1, WP_015360338.1, WP_015358402.1, WP_015359156.1, WP_015357851.1, WP_015359069.1, WP_015358844.1, WP_015359764.1, WP_015358378.1, WP_015357968.1, WP_015358429.1, WP_015358428.1, WP_015359888.1, WP_015359181.1, WP_015358654.1, WP_015359105.1, WP_015359886.1, WP_015359733.1, WP_015359499.1, WP_015484953.1, WP_015359405.1, WP_015357978.1, WP_015485108.1, WP_015358431.1, WP_015359916.1, WP_041746652.1, WP_015359495.1, WP_015358430.1, WP_015358508.1, WP_015358604.1, WP_015358605.1, WP_015358356.1, WP_015358357.1, WP_015359103.1, WP_015359940.1, WP_015357880.1, WP_015357996.1, WP_015358256.1, WP_015359884.1, WP_015359201.1, WP_015358899.1, WP_015360337.1, WP_015358223.1, WP_015360148.1, WP_015358845.1, WP_015360298.1, WP_015357835.1, WP_015358481.1, WP_015359257.1, WP_015358403.1, WP_015359015.1, WP_015359176.1, WP_034842474.1, WP_015359498.1, WP_015359107.1, WP_015358848.1